28123.0 (lanl/friendlyNets): Pentose phosphate pathway
Organism: Porphyromonas asaccharolytica
7 reactions and 7 genes.
The model file names no subsystems; reactions are grouped by the subsystem or pathway that their identifiers have in BiGG, VMH, KEGG or MetaCyc, so a group may be only a fragment of its pathway.

1. 6-Phospho-D-glucono-1,5-lactone lactonohydrolase, EC 3.1.1.31
   6-phospho-D-glucono-1-5-lactone + H2O → 6-Phospho-D-gluconate + H+  (cytosol)
   Genes: EFR35164.1

2. 2-deoxy-D-ribose-5-phosphate acetaldehyde-lyase (D-glyceraldehyde-3-phosphate-forming), EC 4.1.2.4
   deoxyribose-5-phosphate ⇌ Acetaldehyde + Glyceraldehyde3-phosphate  (cytosol)
   Genes: EFR33881.1

3. sedoheptulose-7-phosphate:D-glyceraldehyde-3-phosphate glyceronetransferase, EC 2.2.1.2
   Sedoheptulose7-phosphate + Glyceraldehyde3-phosphate ⇌ D-fructose-6-phosphate + D-Erythrose4-phosphate  (cytosol)
   Genes: EFR35124.1

4. Sedoheptulose-7-phosphate:D-glyceraldehyde-3-phosphate glycolaldehyde transferase, EC 2.2.1.1
   Glyceraldehyde3-phosphate + Sedoheptulose7-phosphate ⇌ ribose-5-phosphate + D-Xylulose5-phosphate  (cytosol)
   Genes: EFR35318.1

5. D-ribose-5-phosphate aldose-ketose-isomerase, EC 5.3.1.6
   ribose-5-phosphate ⇌ D-Ribulose5-phosphate  (cytosol)
   Genes: EFR34164.1

6. D-Ribulose-5-phosphate 3-epimerase, EC 5.1.3.1
   D-Ribulose5-phosphate ⇌ D-Xylulose5-phosphate  (cytosol)
   Genes: EFR34897.1

7. ATP:D-ribose-5-phosphate diphosphotransferase, EC 2.7.6.1
   ATP + ribose-5-phosphate ⇌ AMP + H+ + PRPP  (cytosol)
   Genes: EFR34660.1

Genes: EFR34164.1, EFR34897.1, EFR35164.1, EFR35124.1, EFR33881.1, EFR34660.1, EFR35318.1